One subsystem of AGORA2 Enterococcus faecalis B2488, a genome-scale metabolic model of Enterococcus faecalis B2488, version 2.01: 3 reactions and 2 genes.

1. Phosphoglycolate Phosphatase, EC 3.1.3.18
   2-phosphonatoglycolate(3-) + H2O => glycolate + phosphate  (cytosol)
   Genes: S9W_RS20410

2. tartronate semialdehyde reductase irreversible
   2-Hydroxy-3-oxopropanoate + H+ + NADH => D-glycerate + NAD+  (cytosol)
   Genes: S9W_RS17690

3. tartronate semialdehyde reductase, NADP, EC 1.1.1.60
   2-Hydroxy-3-oxopropanoate + H+ + NADPH <=> D-glycerate + NADP+  (cytosol)
   Genes: S9W_RS17690

Genes: S9W_RS20410, S9W_RS17690

Subsystem: Glyoxylate and dicarboxylate metabolism